Starch and sucrose metabolism - Enterobacter hormaechei subsp. hoffmannii ECNIH3
KEGG pathway ecla00500
Organism: Enterobacter hormaechei subsp. hoffmannii ECNIH3 (Prokaryotes > Bacteria > Enterobacteria > Enterobacter)
Projected from a reference pathway through KEGG orthologs, so not all of it need apply to this organism.
Class: Metabolism > Carbohydrate metabolism

Reactions
  D-Glucose 1-phosphate => UDP-glucose. UTP + D-Glucose 1-phosphate <=> Diphosphate + UDP-glucose (R00289, EC 2.7.7.9). Catalysed by UTP--glucose-1-phosphate uridylyltransferase: ECNIH3_11985, ECNIH3_14095.
  Cellobiose => D-Glucose. Cellobiose + H2O <=> 2 D-Glucose (R00306, EC 3.2.1.21). Catalysed by beta-glucosidase: ECNIH3_14530.
  Cellobiose => 6-Phospho-beta-D-glucosyl-(1,4)-D-glucose. Protein N(pi)-phospho-L-histidine + Cellobiose <=> Protein histidine + 6-Phospho-beta-D-glucosyl-(1,4)-D-glucose (R11172, EC 2.7.1.205). Catalysed by cellobiose PTS system EIIA component: ECNIH3_00435, ECNIH3_01425, ECNIH3_08765; cellobiose PTS system EIIB component: ECNIH3_00450, ECNIH3_01430, ECNIH3_08740.
  Cellodextrin => Cellobiose + D-Glucose. Cellodextrin + (n-2) H2O <=> (n-2) D-Glucose + Cellobiose (R02887, EC 3.2.1.21). Catalysed by beta-glucosidase: ECNIH3_14530.
  Maltose => D-Glucose. Maltose + H2O <=> 2 D-Glucose (R00028, EC 3.2.1.20). Catalysed by alpha-glucosidase: ECNIH3_04800, ECNIH3_06915.
  Sucrose => D-Glucose + D-Fructose. Sucrose + H2O <=> D-Fructose + D-Glucose (R00801, EC 3.2.1.20, 3.2.1.26). Catalysed by alpha-glucosidase: ECNIH3_04800, ECNIH3_06915; beta-fructofuranosidase: ECNIH3_10860.
  Sucrose => Sucrose 6-phosphate. Sucrose + Protein N(pi)-phospho-L-histidine <=> Sucrose 6-phosphate + Protein histidine (R00811, EC 2.7.1.211). Catalysed by sucrose PTS system EIIBCA or EIIBC component: ECNIH3_10865, ECNIH3_16045.
  Sucrose 6-phosphate => D-Fructose + D-Glucose 6-phosphate. Sucrose 6-phosphate + H2O <=> D-Fructose + D-Glucose 6-phosphate (R03921, EC 3.2.1.26). Catalysed by beta-fructofuranosidase: ECNIH3_10860.
  UDP-glucose => Cellulose. UDP-glucose + Cellulose <=> UDP + Cellulose (R02889, EC 2.4.1.12). Catalysed by cellulose synthase (UDP-forming): bcsA (ECNIH3_21025).
  beta-D-Glucoside => D-Glucose. beta-D-Glucoside + H2O <=> D-Glucose + ROH (R03527, EC 3.2.1.21). Catalysed by beta-glucosidase: ECNIH3_14530.

Other genes on the map
  ECNIH3_00445: cytochrome

Modules complete in this genome
  Trehalose biosynthesis, D-glucose-1P => trehalose (M00565)
  Glycogen degradation, glycogen => glucose-6P (M00855)
  Glycogen biosynthesis, glucose-1P => glycogen/starch (M00854)
